Porphyrin and chlorophyll metabolism in Saccharomyces cerevisiae S288C
Subsystem of The Consensus Genome-Scale Metabolic Model of Yeast (hongzhonglu/digital_cell_course), a genome-scale metabolic model of Saccharomyces cerevisiae S288C. It holds 11 reactions and 19 genes.

1. 5-aminolevulinate synthase, EC 2.3.1.37
   H+ + L-glycine + succinyl-CoA → 5-aminolevulinate + CO2 + CoA  (mitochondrion)
   Genes: HEM1 [YDR232W]

2. porphobilinogen synthase, EC 4.2.1.24
   2 5-aminolevulinate → H+ + 2 H2O + porphobilinogen  (cytoplasm)
   Genes: HEM2 [YGL040C]

3. hydroxymethylbilane synthase, EC 2.5.1.61
   H2O + 4 porphobilinogen → 4 ammonium + preuroporphyrinogen  (cytoplasm)
   Genes: HEM3 [YDL205C]

4. uroporphyrinogen-III synthase, EC 4.2.1.75
   preuroporphyrinogen → H2O + uroporphyrinogen III  (cytoplasm)
   Genes: HEM4 [YOR278W]

5. uroporphyrinogen decarboxylase (uroporphyrinogen III), EC 4.1.1.37
   4 H+ + uroporphyrinogen III → 4 CO2 + coproporphyrinogen III  (cytoplasm)
   Genes: HEM12 [YDR047W]

6. coproporphyrinogen oxidase (O2 required), EC 1.3.3.3
   coproporphyrinogen III + 2 H+ + oxygen → 2 CO2 + 2 H2O + protoporphyrinogen  (cytoplasm)
   Genes: HEM13 [YDR044W]

7. protoporphyrinogen oxidase, EC 1.3.3.4
   3 oxygen + 2 protoporphyrinogen → 6 H2O + 2 protoporphyrin  (mitochondrion)
   Genes: HEM14 [YER014W]

8. ferrochelatase, EC 4.99.1.1
   iron(2+) + protoporphyrin → ferroheme b + 2 H+  (mitochondrion)
   Genes: HEM15 [YOR176W]

9. Heme O synthase, EC 2.5.1.-
   farnesyl diphosphate + ferroheme b + H2O → diphosphate + heme o  (mitochondrion)
   Genes: COX10 [YPL172C]
   Evidence: PMID 11788607

10. heme O monooxygenase, EC 1.18.1.6
   heme o + NADH + oxygen → H2O + heme a + NAD  (mitochondrion)
   Genes: COX15 [YER141W] or (ARH1 [YDR376W] and YAH1 [YPL252C])
   Evidence: PMID 11788607

11. Fe(II):NADP+ oxidoreductase, EC 1.16.1.7
   NADPH [cytoplasm] + 2 iron(3+) [extracellular] ⇌ H+ [cytoplasm] + 2 iron(2+) [cytoplasm] + NADP(+) [cytoplasm]
   Genes: FRE8 [YLR047C] or FRE2 [YKL220C] or FRE1 [YLR214W] or FRE4 [YNR060W] or FRE7 [YOL152W] or FRE3 [YOR381W] or FRE5 [YOR384W]
   Note: added after new annotation (PR #142)

Genes: HEM1, HEM13, HEM15, COX15, ARH1, YAH1, COX10, HEM3, HEM2, HEM14, HEM12, HEM4, FRE8, FRE2, FRE1, FRE4, FRE7, FRE3, FRE5